Histidine metabolism in Pseudomonas putida F1
Subsystem of AGORA 1.03 Pseudomonas putida F1, a genome-scale metabolic model of Pseudomonas putida F1. It holds 20 reactions and 32 genes.

- ATP + 5-Phospho-alpha-D-ribose 1-diphosphate => Diphosphate + 1-(5-Phosphoribosyl)-ATP in the cytosol. ATP phosphoribosyltransferase (EC 2.4.2.17), encoded by 351746.4.peg.308 or 351746.4.peg.4709 or 351746.4.peg.988.
- H2O + 1-(5-Phosphoribosyl)-ATP => H+ + Diphosphate + 1-(5-Phosphoribosyl)-AMP in the cytosol. phosphoribosyl-ATP pyrophosphatase (EC 3.6.1.31), encoded by g.1033.peg.4296 and g.1033.peg.4721.
- H2O + 1-(5-Phosphoribosyl)-AMP => 1-(5-Phosphoribosyl)-5-[(5-phosphoribosylamino)methylideneamino]imidazole-4-carboxamide in the cytosol. phosphoribosyl-AMP cyclohydrolase (EC 3.5.4.19), encoded by (g.1033.peg.4721 and g.1033.peg.4296) or g.1033.peg.518.
- 1-(5-Phosphoribosyl)-5-[(5-phosphoribosylamino)methylideneamino]imidazole-4-carboxamide <=> 5-[(5-phospho-1-deoxyribulos-1-ylamino)methylideneamino]-1-(5-phosphoribosyl)imidazole-4-carboxamide in the cytosol. 1-(5-phosphoribosyl)-5-[(5-phosphoribosylamino)methylideneamino)imidazole-4-carboxamide isomerase (EC 5.3.1.16), encoded by g.1033.peg.2083.
- L-glutamine + 5-[(5-phospho-1-deoxyribulos-1-ylamino)methylideneamino]-1-(5-phosphoribosyl)imidazole-4-carboxamide => 5-Amino-1-(5-Phospho-D-ribosyl)imidazole-4-carboxamide + D-erythro-1-(Imidazol-4-yl)glycerol 3-phosphate + L-glutamate(1-) + H+ in the cytosol. Imidazole-glycerol-3-phosphate synthase (EC 2.4.2.-, 4.1.3.-, 4.3.2.), encoded by 351746.4.peg.306.
- D-erythro-1-(Imidazol-4-yl)glycerol 3-phosphate => H2O + 3-(Imidazol-4-yl)-2-oxopropyl phosphate in the cytosol. imidazoleglycerol-phosphate dehydratase (EC 4.2.1.19), encoded by 351746.4.peg.305.
- 2-Oxoglutarate + L-Histidinol phosphate <=> L-glutamate(1-) + 3-(Imidazol-4-yl)-2-oxopropyl phosphate in the cytosol. Histidinol-phosphate aminotransferase (EC 2.6.1.9), encoded by 351746.4.peg.990.
- H2O + N-Formyl-L-glutamate <=> Formate + L-glutamate(1-) in the cytosol. Nforglu[c] amidohydrolase (EC 3.5.1.68), encoded by g.1033.peg.4395.
- H2O + L-Histidinol phosphate => L-Histidinol + phosphate in the cytosol. histidinol-phosphatase (EC 3.1.3.15), encoded by 351746.4.peg.2515 or 351746.4.peg.73.
- H2O + L-Histidinol + 2 NAD+ => 3 H+ + L-histidine + 2 NADH in the cytosol. histidinol dehydrogenase (EC 1.1.1.23), encoded by 351746.4.peg.4832 or 351746.4.peg.989.
- L-histidine => Ammonium + Urocanate in the cytosol. Histidase, encoded by g.1033.peg.4652.
- H2O + Urocanate => 4-Imidazolone-5-propanoate in the cytosol. Urocanase (EC 4.2.1.49), encoded by g.1033.peg.4209.
- 4-Imidazolone-5-propanoate + H2O => N-Formimidoyl-L-glutamate + H+ in the cytosol. Imidazolonepropionase (EC 3.5.2, 3.5.2.7), encoded by g.1033.peg.4927.
- N-Formimidoyl-L-glutamate + H2O + H+ => Formamide + L-glutamate(1-) in the cytosol. formimidoylglutamase (EC 3.5.3.8), encoded by g.1033.peg.4112.
- N-Formimidoyl-L-glutamate + H2O + H+ <=> N-Formyl-L-glutamate + Ammonium in the cytosol. N-Formimino-L-glutamate iminohydrolase, encoded by g.1033.peg.4516.
- H+ + L-histidine => CO2 + histamium in the cytosol. Histidine Decarboxylase (EC 4.1.1.22, 4.1.1.28), encoded by g.1033.peg.3583.
- L-Histidinol + NAD+ <=> H+ + L-Histidinal + NADH in the cytosol. L-histidinol:NAD+ oxidoreductase, encoded by g.1033.peg.512 or g.1033.peg.512.
- H2O + L-Histidinal + NAD+ => 2 H+ + L-histidine + NADH in the cytosol. L-histidinal:NAD+ oxidoreductase, encoded by g.1033.peg.512 or g.1033.peg.512.
- H2O + imidazole-4-acetaldehyde + NAD+ => 2 H+ + imidazol-4-ylacetate + NADH in the cytosol. Imidazole Acetaldeyde Dehydrogenase (EC 1.2.1.3), encoded by g.1033.peg.4910 or g.1033.peg.1479 or g.1033.peg.1247 or g.1033.peg.4342 or g.1033.peg.2677 or g.1033.peg.5141 or g.1033.peg.2304 or g.1033.peg.1999 or g.1033.peg.2961.
- H2O + Indole-3-acetamide => indole-3-acetate + Ammonium in the cytosol. iad[c] amidohydrolase, encoded by g.1033.peg.1849.

Genes: 351746.4.peg.308, 351746.4.peg.4709, 351746.4.peg.988, g.1033.peg.4112, g.1033.peg.4652, g.1033.peg.3583, 351746.4.peg.4832, 351746.4.peg.989, g.1033.peg.512, 351746.4.peg.2515, 351746.4.peg.73, 351746.4.peg.990, 351746.4.peg.306, 351746.4.peg.305, g.1033.peg.4910, g.1033.peg.1479, g.1033.peg.1247, g.1033.peg.4342, g.1033.peg.2677, g.1033.peg.5141, g.1033.peg.2304, g.1033.peg.1999, g.1033.peg.2961, g.1033.peg.1849, g.1033.peg.4927, g.1033.peg.4516, g.1033.peg.4395, g.1033.peg.4721, g.1033.peg.4296, g.1033.peg.518, g.1033.peg.2083, g.1033.peg.4209